A KEGG organism pathway
Organism: Microbacterium sp. BDGP8 (Prokaryotes > Bacteria > Actinomycetota > Microbacterium)
The steps and any description are KEGG's general ones. This genome's genes are matched to them by orthology.
Only part of this genome's gene assignments is listed here.

[Genes]
  P6897_03320: sulfurtransferase [K01011; EC 2.8.1.1, 2.8.1.2]
  moaC (P6897_04360): cyclic pyranopterin monophosphate synthase [K03637; EC 4.6.1.17]
  moaA (P6897_04420): GTP 3',8-cyclase [K03639; EC 4.1.99.22]
  moaA (P6897_05530): GTP 3',8-cyclase [K03639; EC 4.1.99.22]

The pathway described above: Sulfur relay system - Microbacterium sp. BDGP8
KEGG pathway mibd04122
Class: Genetic Information Processing > Folding, sorting and degradation
